Cysteine and methionine metabolism in Capnocytophaga ochracea DSM 7271
Subsystem of 521097.5 (emmamglass/PATHGENN), a genome-scale metabolic model of Capnocytophaga ochracea DSM 7271. It holds 19 reactions and 24 genes.
The model file names no subsystems; reactions are grouped by the subsystem or pathway that their identifiers have in BiGG, VMH, KEGG or MetaCyc, so a group may be only a fragment of its pathway.
Identifiers like coc:Coch_1821 are KEGG genes, often of other species, which seem to stand in for this genome's matching genes.

1. Serine Acetyltransferase (rxn27109_c), EC 2.3.1.30
   Acetyl-CoA + L-Serine <-> O-Acetyl-L-serine + CoA  (cytosol)
   Genes: coc:Coch_1821

2. Cysteine Synthase (rxn32343_c), EC 2.5.1.47, 2.5.1.65
   H2S + O-Acetyl-L-serine -> Acetate + L-Cysteine  (cytosol)
   Genes: coc:Coch_1822 or pfla:Pflav_073950

3. CGT (rxn34671_c), EC 2.6.1.1, 2.6.1.3
   Mercaptopyruvate + L-Glutamate <-> L-Cysteine + 2-Oxoglutarate  (cytosol)
   Genes: coc:Coch_2047 or coc:Coch_1623

4. L-Cysteate:2-oxoglutarate aminotransferase (rxn33740_c), EC 2.6.1.1
   L-Cysteate + 2-Oxoglutarate <-> 3-Sulfopyruvate + L-Glutamate  (cytosol)
   Genes: coc:Coch_2047 or coc:Coch_1623

5. 3-Sulfino-L-Alanine:2-Oxoglutarate Aminotransferase (rxn33295_c), EC 2.6.1.1
   3-Sulfinoalanine + 2-Oxoglutarate <-> 3-Sulfinopyruvate + L-Glutamate  (cytosol)
   Genes: coc:Coch_2047 or coc:Coch_1623

6. (R)-2-hydroxyacid:NAD+ oxidoreductase (rxn04934_c), EC 1.1.1.272, 1.1.1.337
   (2R)-3-Sulfolactate + NAD <-> NADH + H+ + 3-Sulfopyruvate  (cytosol)
   Genes: coc:Coch_1689

7. L-Cysteine Hydrogen-Sulfide-Lyase (Deaminating; Pyruvate-Forming) (rxn33352_c), EC 4.1.99.1, 4.4.1.1, 4.4.1.28
   H2O + L-Cysteine -> NH3 + Pyruvate + H+ + H2S  (cytosol)
   Genes: coc:Coch_0087 or coc:Coch_1685

8. L-Cystine L-Cysteine-Lyase (Deaminating) (rxn01735_c), EC 4.4.1.1, 4.4.1.8
   L-Cystine + H2O <-> Thiocysteine + NH3 + Pyruvate  (cytosol)
   Genes: coc:Coch_0087 or coc:Coch_1685

9. Beta-cystathionase (rxn30634_c), EC 4.4.1.8
   (2R)-2-azaniumyl-4-{[(2R)-2-azaniumyl-2-carboxylatoethyl]sulfanyl}butanoate + H2O -> NH3 + Pyruvate + Homocysteine  (cytosol)
   Genes: coc:Coch_0087

10. 5-Methyltetrahydrofolate:L-homocysteine S-methyltransferase (rxn35345_c), EC 2.1.1.13
   5-Methyltetrahydrofolate + Homocysteine <-> L-Methionine + Tetrahydrofolate  (cytosol)
   Genes: daa:AKL17_2636

11. Methionine Adenosyltransferase (rxn28979_c), EC 2.5.1.6
   H2O + ATP + L-Methionine -> Phosphate + PPi + S-Adenosyl-L-methionine + H+  (cytosol)
   Genes: coc:Coch_0271

12. DNA (cytosine-5-)-methyltransferase (rxn35283_c), EC 2.1.1.37
   DNA cytosine + S-Adenosyl-L-methionine <-> DNA 5-methylcytosine + S-Adenosyl-homocysteine + H+  (cytosol)
   Genes: gle:CJD39_08640 or coc:Coch_0883 or coc:Coch_0822 or sgq:SGLAD_v1c04160 or echg:FY206_05140 or dsw:QR90_05065 or nmd:NMBG2136_0292

13. S-Adenosyl-L-homocysteine homocysteinylribohydrolase (rxn00143_c), EC 3.2.2.9
   H2O + S-Adenosyl-homocysteine <-> S-Ribosylhomocysteine + Adenine  (cytosol)
   Genes: cbat:M666_14645 or coc:Coch_2188

14. 5'-methylthioadenosine nucleosidase (rxn30734_c), EC 3.2.2.16, 3.2.2.9
   5-Methylthioadenosine + H2O <-> 5-Methylthio-D-ribose + Adenine  (cytosol)
   Genes: cbat:M666_14645 or coc:Coch_2188

15. S-(5-deoxy-D-ribos-5-yl)-L-homocysteine homocysteine-lyase[(4S)-4,5-dihydroxypentan-2,3-dione-forming] (rxn14169_c), EC 4.4.1.21
   S-Ribosylhomocysteine -> N-(3-Oxododecanoyl)homoserine lactone + Homocysteine  (cytosol)
   Genes: coc:Coch_1216

16. 5-Methyltetrahydropteroyltriglutamate---Homocysteine S-Methyltransferase (rxn35284_c), EC 2.1.1.14
   Homocysteine + 5-Methyltetrahydropteroyltri-L-glutamate -> L-Methionine + Tetrahydropteroyltri-L-glutamate  (cytosol)
   Genes: coc:Coch_1731

17. Homoserine O-Succinyltransferase (rxn33981_c), EC 2.3.1.46
   Succinyl-CoA + L-Homoserine -> O-Succinyl-L-homoserine + CoA  (cytosol)
   Genes: meye:TL18_05865 or coc:Coch_0409

18. Acetyl-CoA:L-homoserine O-acetyltransferase (rxn01303_c), EC 2.3.1.31
   Acetyl-CoA + L-Homoserine -> O-Acetyl-L-homoserine + CoA  (cytosol)
   Genes: meye:TL18_05865 or coc:Coch_0409

19. L-Serine hydro-lyase (deaminating) (rxn00426_c), EC 4.3.1.17
   L-Serine <-> Dehydroalanine + H2O  (cytosol)
   Genes: coc:Coch_2109